Lysine biosynthesis in Lactobacillus jensenii IM59
Subsystem of Lactobacillus jensenii IM59 (Tjmoutinho/Lactobacillus), a genome-scale metabolic model of Lactobacillus jensenii IM59. It holds 3 reactions.
The model file names no subsystems; reactions are grouped by the subsystem or pathway that their identifiers have in BiGG, VMH, KEGG or MetaCyc, so a group may be only a fragment of its pathway.

1. rxn03012, EC 3.5.99.-
   L-2-Amino-6-oxopimelate -> H2O + H+ + tetrahydrodipicolinate  (cytosol)

2. UDP-N-acetylmuramoyl-L-alanyl-D-glutamate:(L)-meso-2,6-diaminoheptanedioate gamma-ligase (ADP-forming), EC 6.3.2.13
   ATP + meso-2,6-Diaminopimelate + UDP-N-acetylmuramoyl-L-alanyl-D-glutamate -> ADP + Phosphate + H+ + UDP-N-acetylmuramoyl-L-alanyl-D-gamma-glutamyl-meso-2-6-diaminopimelate  (cytosol)

3. UDP-N-acetylmuramoyl-L-alanyl-D-glutamyl-meso-2,6-diaminoheptanedioate:D-alanyl-D-alanine ligase(ADP-forming), EC 6.3.2.10, 6.3.2.15
   ATP + Ala-Ala + UDP-N-acetylmuramoyl-L-alanyl-D-gamma-glutamyl-meso-2-6-diaminopimelate -> ADP + Phosphate + H+ + UDP-N-acetylmuramoyl-L-alanyl-D-glutamyl-6-carboxy-L-lysyl-D-alanyl- D-alanine  (cytosol)